One subsystem of EMBL GEMs Atlantibacter hermannii NBRC 105704, a genome-scale metabolic model of Atlantibacter hermannii NBRC 105704: 43 reactions and 30 genes.
The model file names no subsystems; reactions are grouped by the subsystem or pathway that their identifiers have in BiGG, VMH, KEGG or MetaCyc, so a group may be only a fragment of its pathway.

reaction | equation | compartment | EC | gene rule | PMID
1,4-alpha-D-glucan transport via diffusion (extracellular to periplasm) irreversible | 1,4-alpha-D-glucan [extracellular space] → 1,4-alpha-D-glucan [periplasm] | several | 2.4.1.161 | I6G45_RS00885 or I6G45_RS12285 | -
Ketogluconate transport via diffusion  extracellular to periplasm | 2-Dehydro-D-gluconate [extracellular space] ⇌ 2-Dehydro-D-gluconate [periplasm] | several | - | - | -
4-Hydroxybenzoate transport (extracellular) | 4-Hydroxybenzoate [extracellular space] ⇌ 4-Hydroxybenzoate [periplasm] | several | - | I6G45_RS04050 or I6G45_RS19840 | -
N-acetylneuraminate transport via diffusion (extracellular to periplasm) | N-Acetylneuraminate [extracellular space] ⇌ N-Acetylneuraminate [periplasm] | several | - | I6G45_RS12475 or I6G45_RS13560 | -
Adenosine transport via diffusion (extracellular to periplasm) | Adenosine [extracellular space] ⇌ Adenosine [periplasm] | several | - | I6G45_RS15245 | -
Arsenate transporter (extracellular to periplasm) | Arsenate [extracellular space] ⇌ Arsenate [periplasm] | several | - | I6G45_RS04050 or I6G45_RS19840 | -
Butanol transport via diffusion (extracellular to periplasm) | Butanol [extracellular space] ⇌ Butanol [periplasm] | several | - | I6G45_RS04050 or I6G45_RS19840 | -
Benzoate transport via diffusion (extracellular to periplasm) | Benzoate [extracellular space] ⇌ Benzoate [periplasm] | several | - | I6G45_RS04050 or I6G45_RS19840 | -
CHOLS LPAREN ex RPAREN | Choline sulfate [extracellular space] ⇌ Choline sulfate [periplasm] | several | - | - | -
Chloramphenicol transport via TolC system | Chloramphenicol [periplasm] + H+ [periplasm] → H+ [cytosol] + Chloramphenicol [extracellular space] | several | - | (I6G45_RS07475 and tolC and acrA) or (tolC and acrD and acrA) or (tolC and acrA and acrB) or (I6G45_RS16055 and acrD and acrA) | -
Deoxyadenosine transport via diffusion (extracellular to periplasm) | Deoxyadenosine [extracellular space] ⇌ Deoxyadenosine [periplasm] | several | - | I6G45_RS15245 | -
Deoxycytidine transport via diffusion (extracellular to periplasm) | Deoxycytidine [extracellular space] ⇌ Deoxycytidine [periplasm] | several | - | I6G45_RS15245 | -
Fatty acid (dodecanoate) transport via facilitated irreversible diffusion (extracellular to periplasm) | Dodecanoate (n-C12:0) [extracellular space] → Dodecanoate (n-C12:0) [periplasm] | several | - | fadL | -
Doxorubicin transport via TolC system | Doxorubicin [periplasm] + H+ [periplasm] → H+ [cytosol] + Doxorubicin [extracellular space] | several | - | (I6G45_RS07475 and tolC and acrA) or (tolC and acrD and acrA) or (tolC and acrA and acrB) or (I6G45_RS16055 and acrD and acrA) | -
Deoxyuridine transport via diffusion (extracellular to periplasm) | Deoxyuridine [extracellular space] ⇌ Deoxyuridine [periplasm] | several | - | I6G45_RS15245 | -
Ferric 2,3-dihydroxybenzoylserine transport via ton system (extracellular) | Ferric 2,3-dihydroxybenzoylserine [extracellular space] + H+ [periplasm] → H+ [cytosol] + Ferric 2,3-dihydroxybenzoylserine [periplasm] | several | - | WP_002437301.1 and exbD and cirA and exbB | -
Fe-enterobactin transport via ton system (extracellular) | Fe-enterobactin [extracellular space] + H+ [periplasm] → H+ [cytosol] + Fe-enterobactin [periplasm] | several | - | I6G45_RS04985 and WP_002437301.1 and exbD and exbB | -
Ferroxamine transport via ton system (extracellular) | Ferroxamine [extracellular space] + H+ [periplasm] → H+ [cytosol] + Ferroxamine [periplasm] | several | - | (fhuA and WP_002437301.1 and exbD and exbB) or (WP_002437301.1 and I6G45_RS03845 and exbD and exbB) or (WP_002437301.1 and exbD and foxA and exbB) | -
Fusidic acid transport via TolC system | Fusidic acid [periplasm] + H+ [periplasm] → H+ [cytosol] + Fusidic acid [extracellular space] | several | - | (I6G45_RS07475 and tolC and acrA) or (tolC and acrD and acrA) or (tolC and acrA and acrB) or (I6G45_RS16055 and acrD and acrA) | -
Guanine transport via diffusion (extracellular to periplasm) | Guanine [extracellular space] ⇌ Guanine [periplasm] | several | - | I6G45_RS15245 or I6G45_RS04050 or I6G45_RS19840 | -
Hexadecanoate transport via facilitated irreversible diffusion (extracellular to periplasm) | Hexadecanoate (n-C16:0) [extracellular space] → Hexadecanoate (n-C16:0) [periplasm] | several | - | fadL | -
Hexadecenoate transport via facilitated irreversible diffusion (extracellular to periplasm) | Hexadecenoate (n-C16:1) [extracellular space] → Hexadecenoate (n-C16:1) [periplasm] | several | - | fadL | -
4-hydroxyphenylacetate transport via diffusion (extracellular to periplasm) | 4-Hydroxyphenylacetate [extracellular space] ⇌ 4-Hydroxyphenylacetate [periplasm] | several | - | I6G45_RS02515 or mak or ompC or phoE or I6G45_RS10165 or I6G45_RS12475 or I6G45_RS13560 | -
Inosine transport via diffusion (extracellular to periplasm) | Inosine [extracellular space] ⇌ Inosine [periplasm] | several | - | I6G45_RS15245 | -
Maltohexaose transport via diffusion (extracellular to periplasm) irreversible | Maltohexaose [extracellular space] → Maltohexaose [periplasm] | several | - | I6G45_RS00885 or I6G45_RS12285 | -
MaltopentaoseMaltotriose transport via diffusion (extracellular to periplasm) irreversible | Maltopentaose [extracellular space] → Maltopentaose [periplasm] | several | - | I6G45_RS00885 or I6G45_RS12285 | -
MaltoseMaltotriose transport via diffusion (extracellular to periplasm) irreversible | Maltose [extracellular space] → Maltose [periplasm] | several | - | I6G45_RS00885 or I6G45_RS12285 | -
Maltotriose transport via diffusion (extracellular to periplasm) irreversible | Maltotriose [extracellular space] → Maltotriose [periplasm] | several | - | I6G45_RS00885 or I6G45_RS12285 | -
MaltotetraoseMaltotriose transport via diffusion (extracellular to periplasm) irreversible | Maltotetraose [extracellular space] → Maltotetraose [periplasm] | several | - | I6G45_RS00885 or I6G45_RS12285 | -
Minocycline transport via TolC system | H+ [periplasm] + Minocycline [periplasm] → H+ [cytosol] + Minocycline [extracellular space] | several | - | (I6G45_RS07475 and tolC and acrA) or (tolC and acrD and acrA) or (tolC and acrA and acrB) or (I6G45_RS16055 and acrD and acrA) | -
Octadecanoate transport via facilitated irreversible diffusion (extracellular to periplasm) | Octadecanoate (n-C18:0) [extracellular space] → Octadecanoate (n-C18:0) [periplasm] | several | - | fadL | -
Octadecenoate (n-C18:1) transport via facilitated irreversible diffusion (extracellular to periplasm) | Octadecenoate (n-C18:1) [extracellular space] → Octadecenoate (n-C18:1) [periplasm] | several | - | fadL | -
Oxalate:Formate antiporter (extracellular to periplasm) | Oxalate [extracellular space] ⇌ Oxalate [periplasm] | several | - | I6G45_RS04050 or I6G45_RS19840 | -
Salmochelin S4 Fe III transport via ton system extracellular | H+ [periplasm] + Salmochelin-S4-Fe-III [extracellular space] → H+ [cytosol] + Salmochelin-S4-Fe-III [periplasm] | several | - | (kup and rbsD and I6G45_RS04985 and yfcF) or (I6G45_RS04985 and WP_002437301.1 and exbD and exbB) or (WP_002437301.1 and exbD and cirA and exbB) | -
Toluene  outer membrane porin transport | Toluene [extracellular space] ⇌ Toluene [periplasm] | several | - | I6G45_RS04050 or I6G45_RS19840 | -
Tetradecanoate transport via facilitated irreversible diffusion (extracellular to periplasm) | Tetradecanoate (n-C14:0) [extracellular space] → Tetradecanoate (n-C14:0) [periplasm] | several | - | fadL | -
Tetradecenoate transport via facilitated irreversible diffusion (extracellular to periplasm) | Tetradecenoate (n-C14:1) [extracellular space] → Tetradecenoate (n-C14:1) [periplasm] | several | - | fadL | -
Tetracycline transport via TolC system | H+ [periplasm] + Tetracycline [periplasm] → H+ [cytosol] + Tetracycline [extracellular space] | several | - | (I6G45_RS07475 and tolC and acrA) or (tolC and acrD and acrA) or (tolC and acrA and acrB) or (I6G45_RS16055 and acrD and acrA) | -
Uridine transport via diffusion (extracellular to periplasm) | Uridine [extracellular space] ⇌ Uridine [periplasm] | several | - | I6G45_RS15245 | -
Novobiocin transport via diffusion (extracellular to periplasm) | Novobiocin [extracellular space] ⇌ Novobiocin [periplasm] | several | - | none (spontaneous) | -
Novobiocin transport via TolC system | H+ [periplasm] + Novobiocin [periplasm] → H+ [cytosol] + Novobiocin [extracellular space] | several | - | (I6G45_RS07475 and tolC and acrA) or (tolC and acrD and acrA) or (tolC and acrA and acrB) or (I6G45_RS16055 and acrD and acrA) | -
Rifampin transport via diffusion (extracellular to periplasm) | Rifampin [extracellular space] ⇌ Rifampin [periplasm] | several | - | none (spontaneous) | -
Rifampin transport via TolC system | H+ [periplasm] + Rifampin [periplasm] → H+ [cytosol] + Rifampin [extracellular space] | several | - | (I6G45_RS07475 and tolC and acrA) or (tolC and acrD and acrA) or (tolC and acrA and acrB) or (I6G45_RS16055 and acrD and acrA) | -

Genes: I6G45_RS00885, I6G45_RS12285, I6G45_RS04050, I6G45_RS19840, I6G45_RS12475, I6G45_RS13560, I6G45_RS15245, I6G45_RS07475, tolC, acrA, acrD, acrB, I6G45_RS16055, fadL, WP_002437301.1, exbD, cirA, exbB, I6G45_RS04985, fhuA, I6G45_RS03845, foxA, I6G45_RS02515, mak, ompC, phoE, I6G45_RS10165, kup, rbsD, yfcF

Subsystem: Transport, Outer Membrane